NCI_H23_Zielinski_2017_core (PhysiCelldFBA/dfba_sbml_models): Oxidative Phosphorylation
Organism: Homo sapiens
5 reactions and 56 genes.
The model file names no subsystems; reactions are grouped by the subsystem or pathway that their identifiers have in BiGG, VMH, KEGG or MetaCyc, so a group may be only a fragment of its pathway.

- H+ + Nicotinamide adenine dinucleotide phosphate - reduced + Oxidized thioredoxin -> Nicotinamide adenine dinucleotide phosphate + Reduced thioredoxin in the cytosol. thioredoxin reductase (NADPH) (EC 1.6.4.5, 1.8.1.9), encoded by TXNRD1 or TXNRD1 or TXNRD1 or TXNRD1.
- 5 H+ [mitochondrion] + Nicotinamide adenine dinucleotide - reduced [mitochondrion] + Ubiquinone-10 [mitochondrion] -> Nicotinamide adenine dinucleotide [mitochondrion] + Ubiquinol-10 [mitochondrion] + 4 H+ [t]. NADH2 u10m, encoded by (NDUFA12 and NDUFA13 and MT-ND1 and MT-ND2 and MT-ND3 and MT-ND4 and MT-ND4L and MT-ND5 and MT-ND6 and NDUFA1 and NDUFA10 and NDUFA11 and NDUFA2 and NDUFA3 and COXFA4 and NDUFA5 and NDUFA6 and NDUFA7 and NDUFA8 and NDUFA9 and NDUFAB1 and NDUFB1 and NDUFB10 and NDUFB2 and NDUFB3 and NDUFB4 and NDUFB5 and NDUFB6 and NDUFB7 and NDUFB8 and NDUFB9 and NDUFC1 and NDUFC2 and NDUFS1 and NDUFS2 and NDUFS3 and NDUFS4 and NDUFS5 and NDUFS6 and NDUFS7 and NDUFS8 and NDUFV1 and NDUFV2 and NDUFV3 and TUSC3) or (NDUFA12 and NDUFA13 and MT-ND1 and MT-ND2 and MT-ND3 and MT-ND4 and MT-ND4L and MT-ND5 and MT-ND6 and NDUFA1 and NDUFA10 and NDUFA11 and NDUFA2 and NDUFA3 and COXFA4 and NDUFA5 and NDUFA6 and NDUFA7 and NDUFA8 and NDUFA9 and NDUFAB1 and NDUFB1 and NDUFB10 and NDUFB2 and NDUFB3 and NDUFB4 and NDUFB5 and NDUFB6 and NDUFB7 and NDUFB8 and NDUFB9 and NDUFC1 and NDUFC2 and NDUFS1 and NDUFS2 and NDUFS3 and NDUFS4 and NDUFS5 and NDUFS6 and NDUFS7 and NDUFS8 and NDUFV1 and NDUFV2 and NDUFV3 and TUSC3) or (NDUFA12 and NDUFA13 and MT-ND1 and MT-ND2 and MT-ND3 and MT-ND4 and MT-ND4L and MT-ND5 and MT-ND6 and NDUFA1 and NDUFA10 and NDUFA11 and NDUFA2 and NDUFA3 and COXFA4 and NDUFA5 and NDUFA6 and NDUFA7 and NDUFA8 and NDUFA9 and NDUFAB1 and NDUFB1 and NDUFB10 and NDUFB2 and NDUFB3 and NDUFB4 and NDUFB5 and NDUFB6 and NDUFB7 and NDUFB8 and NDUFB9 and NDUFC1 and NDUFC2 and NDUFS1 and NDUFS2 and NDUFS3 and NDUFS4 and NDUFS5 and NDUFS6 and NDUFS7 and NDUFS8 and NDUFV1 and NDUFV2 and NDUFV3 and TUSC3) or (NDUFA12 and NDUFA13 and MT-ND1 and MT-ND2 and MT-ND3 and MT-ND4 and MT-ND4L and MT-ND5 and MT-ND6 and NDUFA1 and NDUFA10 and NDUFA11 and NDUFA2 and NDUFA3 and COXFA4 and NDUFA5 and NDUFA6 and NDUFA7 and NDUFA8 and NDUFA9 and NDUFAB1 and NDUFB1 and NDUFB10 and NDUFB2 and NDUFB3 and NDUFB4 and NDUFB5 and NDUFB6 and NDUFB7 and NDUFB8 and NDUFB9 and NDUFC1 and NDUFC2 and NDUFS1 and NDUFS2 and NDUFS3 and NDUFS4 and NDUFS5 and NDUFS6 and NDUFS7 and NDUFS8 and NDUFV1 and NDUFV2 and NDUFV3 and TUSC3) or (NDUFA12 and NDUFA13 and MT-ND1 and MT-ND2 and MT-ND3 and MT-ND4 and MT-ND4L and MT-ND5 and MT-ND6 and NDUFA1 and NDUFA10 and NDUFA11 and NDUFA2 and NDUFA3 and COXFA4 and NDUFA5 and NDUFA6 and NDUFA7 and NDUFA8 and NDUFA9 and NDUFAB1 and NDUFB1 and NDUFB10 and NDUFB2 and NDUFB3 and NDUFB4 and NDUFB5 and NDUFB6 and NDUFB7 and NDUFB8 and NDUFB9 and NDUFC1 and NDUFC2 and NDUFS1 and NDUFS2 and NDUFS3 and NDUFS4 and NDUFS5 and NDUFS6 and NDUFS7 and NDUFS8 and NDUFV1 and NDUFV2 and NDUFV3 and TUSC3) or (NDUFA12 and NDUFA13 and MT-ND1 and MT-ND2 and MT-ND3 and MT-ND4 and MT-ND4L and MT-ND5 and MT-ND6 and NDUFA1 and NDUFA10 and NDUFA11 and NDUFA2 and NDUFA3 and COXFA4 and NDUFA5 and NDUFA6 and NDUFA7 and NDUFA8 and NDUFA9 and NDUFAB1 and NDUFB1 and NDUFB10 and NDUFB2 and NDUFB3 and NDUFB4 and NDUFB5 and NDUFB6 and NDUFB7 and NDUFB8 and NDUFB9 and NDUFC1 and NDUFC2 and NDUFS1 and NDUFS2 and NDUFS3 and NDUFS4 and NDUFS5 and NDUFS6 and NDUFS7 and NDUFS8 and NDUFV1 and NDUFV2 and NDUFV3 and TUSC3) or (NDUFA12 and NDUFA13 and MT-ND1 and MT-ND2 and MT-ND3 and MT-ND4 and MT-ND4L and MT-ND5 and MT-ND6 and NDUFA1 and NDUFA10 and NDUFA11 and NDUFA2 and NDUFA3 and COXFA4 and NDUFA5 and NDUFA6 and NDUFA7 and NDUFA8 and NDUFA9 and NDUFAB1 and NDUFB1 and NDUFB10 and NDUFB2 and NDUFB3 and NDUFB4 and NDUFB5 and NDUFB6 and NDUFB7 and NDUFB8 and NDUFB9 and NDUFC1 and NDUFC2 and NDUFS1 and NDUFS2 and NDUFS3 and NDUFS4 and NDUFS5 and NDUFS6 and NDUFS7 and NDUFS8 and NDUFV1 and NDUFV2 and NDUFV3 and TUSC3) or (NDUFA12 and NDUFA13 and MT-ND1 and MT-ND2 and MT-ND3 and MT-ND4 and MT-ND4L and MT-ND5 and MT-ND6 and NDUFA1 and NDUFA10 and NDUFA11 and NDUFA2 and NDUFA3 and COXFA4 and NDUFA5 and NDUFA6 and NDUFA7 and NDUFA8 and NDUFA9 and NDUFAB1 and NDUFB1 and NDUFB10 and NDUFB2 and NDUFB3 and NDUFB4 and NDUFB5 and NDUFB6 and NDUFB7 and NDUFB8 and NDUFB9 and NDUFC1 and NDUFC2 and NDUFS1 and NDUFS2 and NDUFS3 and NDUFS4 and NDUFS5 and NDUFS6 and NDUFS7 and NDUFS8 and NDUFV1 and NDUFV2 and NDUFV3 and TUSC3).
- ADP [mitochondrion] + Phosphate [mitochondrion] + 4 H+ [t] -> ATP [mitochondrion] + 3 H+ [mitochondrion] + H2O [mitochondrion]. ATP synthase (four protons for one ATP) (EC 3.6.3.14), no gene assigned.
- 2 Ferricytochrome c [mitochondrion] + 2 H+ [mitochondrion] + Ubiquinol-10 [mitochondrion] -> 2 Ferrocytochrome C [mitochondrion] + Ubiquinone-10 [mitochondrion] + 4 H+ [t]. CYOR u10m, encoded by (CYC1 and MT-CYB and UQCR10 and UQCRQ and UQCR11 and UQCRB and UQCRC1 and UQCRC2 and UQCRFS1 and UQCRH) or (CYC1 and MT-CYB and UQCR10 and UQCRQ and UQCR11 and UQCRB and UQCRC1 and UQCRC2 and UQCRFS1 and UQCRH).
- 4 Ferrocytochrome C [mitochondrion] + 8 H+ [mitochondrion] + O2 [mitochondrion] -> 4 Ferricytochrome c [mitochondrion] + 2 H2O [mitochondrion] + 4 H+ [t]. Cytochromecoxidase,mitochondrialComplexIV (EC 1.9.3.1), encoded by (UQCRC1 and UQCRH and MT-CYB and UQCR11 and UQCR10 and UQCRC2 and CYC1 and UQCRFS1 and UQCRQ and UQCRB) or (UQCRC1 and UQCRH and UQCR10 and UQCR11 and MT-CYB and UQCRC2 and UQCRFS1 and CYC1 and UQCRQ and UQCRB).